One subsystem of Lactobacillus brevis BSO 464 (Tjmoutinho/Lactobacillus), a genome-scale metabolic model of Levilactobacillus brevis BSO 464: 9 reactions and 11 genes.
The model file names no subsystems; reactions are grouped by the subsystem or pathway that their identifiers have in BiGG, VMH, KEGG or MetaCyc, so a group may be only a fragment of its pathway.

reaction | equation | compartment | EC | gene rule | PMID
(R)-Lactate:ferricytochrome-c 2-oxidoreductase | 2 Cytochrome c3+ + D-Lactate <=> Pyruvate + 2 H+ + 2 Cytochrome c2+ | cytosol | 1.1.2.4 | 1334191_._3_._peg_._1755 or 1334191_._3_._peg_._847 | -
Pyruvate:oxygen 2-oxidoreductase (phosphorylating) | O2 + Phosphate + Pyruvate + H+ => CO2 + H2O2 + Acetylphosphate | cytosol | 1.2.3.3 | 1334191_._3_._peg_._1633 | -
diphosphate:acetate phosphotransferase | PPi + Acetate <=> Phosphate + Acetylphosphate | cytosol | 2.7.2.12 | 1334191_._3_._peg_._2048 or 1334191_._3_._peg_._2276 | -
(R)-Lactate:NAD+ oxidoreductase | NAD + D-Lactate <=> NADH + Pyruvate + H+ | cytosol | 1.1.1.28 | (1334191_._3_._peg_._1755 or 1334191_._3_._peg_._847) or (1334191_._3_._peg_._1755 or 1334191_._3_._peg_._847) | -
(S)-Lactate:ferricytochrome-c 2-oxidoreductase | 2 Cytochrome c3+ + L-Lactate <=> Pyruvate + 2 H+ + 2 Cytochrome c2+ | cytosol | 1.1.2.3 | 1334191_._3_._peg_._1899 or 1334191_._3_._peg_._904 | -
oxaloacetate carboxy-lyase (pyruvate-forming) | Oxaloacetate + H+ => CO2 + Pyruvate | cytosol | 1.1.1.38, 1.1.1.40, 4.1.1.112 | 1334191_._3_._peg_._648 | -
(S)-malate:NAD+ oxidoreductase (decarboxylating) | NAD + L-Malate => NADH + CO2 + Pyruvate | cytosol | 1.1.1.38, 1.1.1.39 | 1334191_._3_._peg_._2272 | -
(S)-Malate:NADP+ oxidoreductase(oxaloacetate-decarboxylating) | NADP + L-Malate => NADPH + CO2 + Pyruvate | cytosol | 1.1.1.40 | 1334191_._3_._peg_._1533 | -
(S)-lactate acetaldehyde-lyase (formate-forming) | L-Lactate <=> Formate + Acetaldehyde | cytosol | 4.1.2.36 | 1334191_._3_._peg_._1091 | -

Subsystem: Pyruvate metabolism